# Fatty acid degradation - Escherichia coli clone D i2
KEGG pathway eld00071
Organism: Escherichia coli clone D i2 (Prokaryotes > Bacteria > Enterobacteria > Escherichia)
Genes are placed on KEGG's reference pathway by orthology. The organism may not use every step.
Class: Metabolism > Lipid metabolism

beta-Oxidation (module M00087, complete in this genome)
1. Palmitoyl-CoA => trans-Hexadec-2-enoyl-CoA. Palmitoyl-CoA + FAD <=> trans-Hexadec-2-enoyl-CoA + FADH2 (R01279, EC 1.3.99.-). Catalysed by acyl-CoA dehydrogenase: fadE (i02_0351).
2. trans-Hexadec-2-enoyl-CoA <=> (S)-3-Hydroxyhexadecanoyl-CoA. (S)-3-Hydroxyhexadecanoyl-CoA <=> trans-Hexadec-2-enoyl-CoA + H2O (R04738, EC 4.2.1.17). Catalysed by 3-hydroxyacyl-CoA dehydrogenase / enoyl-CoA hydratase / 3-hydroxybutyryl-CoA epimerase: fadJ (i02_2683); 3-hydroxyacyl-CoA dehydrogenase / enoyl-CoA hydratase / 3-hydroxybutyryl-CoA epimerase / enoyl-CoA isomerase: fadB (i02_4387).
3. (S)-3-Hydroxyhexadecanoyl-CoA <=> 3-Oxopalmitoyl-CoA. (S)-3-Hydroxyhexadecanoyl-CoA + NAD+ <=> 3-Oxopalmitoyl-CoA + NADH + H+ (R04737, EC 1.1.1.35). Catalysed by 3-hydroxyacyl-CoA dehydrogenase / enoyl-CoA hydratase / 3-hydroxybutyryl-CoA epimerase: fadJ; 3-hydroxyacyl-CoA dehydrogenase / enoyl-CoA hydratase / 3-hydroxybutyryl-CoA epimerase / enoyl-CoA isomerase: fadB.
4. 3-Oxopalmitoyl-CoA <=> Tetradecanoyl-CoA + Acetyl-CoA. Tetradecanoyl-CoA + Acetyl-CoA <=> CoA + 3-Oxopalmitoyl-CoA (R03991, EC 2.3.1.16). Catalysed by acetyl-CoA acyltransferase: fadI (i02_2684), fadA (i02_4386).
5. Tetradecanoyl-CoA => trans-Tetradec-2-enoyl-CoA. Tetradecanoyl-CoA + FAD <=> trans-Tetradec-2-enoyl-CoA + FADH2 (R03990, EC 1.3.99.-). Catalysed by acyl-CoA dehydrogenase: fadE.
6. trans-Tetradec-2-enoyl-CoA <=> (S)-3-Hydroxytetradecanoyl-CoA. (S)-3-Hydroxytetradecanoyl-CoA <=> trans-Tetradec-2-enoyl-CoA + H2O (R04740, EC 4.2.1.17). Catalysed by 3-hydroxyacyl-CoA dehydrogenase / enoyl-CoA hydratase / 3-hydroxybutyryl-CoA epimerase: fadJ; 3-hydroxyacyl-CoA dehydrogenase / enoyl-CoA hydratase / 3-hydroxybutyryl-CoA epimerase / enoyl-CoA isomerase: fadB.
7. (S)-3-Hydroxytetradecanoyl-CoA <=> 3-Oxotetradecanoyl-CoA. (S)-3-Hydroxytetradecanoyl-CoA + NAD+ <=> 3-Oxotetradecanoyl-CoA + NADH (R04739, EC 1.1.1.35). Catalysed by 3-hydroxyacyl-CoA dehydrogenase / enoyl-CoA hydratase / 3-hydroxybutyryl-CoA epimerase: fadJ; 3-hydroxyacyl-CoA dehydrogenase / enoyl-CoA hydratase / 3-hydroxybutyryl-CoA epimerase / enoyl-CoA isomerase: fadB.
8. 3-Oxotetradecanoyl-CoA <=> Lauroyl-CoA + Acetyl-CoA. Lauroyl-CoA + Acetyl-CoA <=> CoA + 3-Oxotetradecanoyl-CoA (R03858, EC 2.3.1.16). Catalysed by acetyl-CoA acyltransferase: fadI, fadA.
9. Lauroyl-CoA => 2-trans-Dodecenoyl-CoA. Lauroyl-CoA + FAD <=> 2-trans-Dodecenoyl-CoA + FADH2 (R03857, EC 1.3.99.-). Catalysed by acyl-CoA dehydrogenase: fadE.
10. 2-trans-Dodecenoyl-CoA <=> (S)-3-Hydroxydodecanoyl-CoA. (S)-3-Hydroxydodecanoyl-CoA <=> 2-trans-Dodecenoyl-CoA + H2O (R04170, EC 4.2.1.17). Catalysed by 3-hydroxyacyl-CoA dehydrogenase / enoyl-CoA hydratase / 3-hydroxybutyryl-CoA epimerase: fadJ; 3-hydroxyacyl-CoA dehydrogenase / enoyl-CoA hydratase / 3-hydroxybutyryl-CoA epimerase / enoyl-CoA isomerase: fadB.
11. (S)-3-Hydroxydodecanoyl-CoA <=> 3-Oxododecanoyl-CoA. (S)-3-Hydroxydodecanoyl-CoA + NAD+ <=> 3-Oxododecanoyl-CoA + NADH + H+ (R04741, EC 1.1.1.35). Catalysed by 3-hydroxyacyl-CoA dehydrogenase / enoyl-CoA hydratase / 3-hydroxybutyryl-CoA epimerase: fadJ; 3-hydroxyacyl-CoA dehydrogenase / enoyl-CoA hydratase / 3-hydroxybutyryl-CoA epimerase / enoyl-CoA isomerase: fadB.
12. 3-Oxododecanoyl-CoA <=> Decanoyl-CoA + Acetyl-CoA. Decanoyl-CoA + Acetyl-CoA <=> CoA + 3-Oxododecanoyl-CoA (R04742, EC 2.3.1.16). Catalysed by acetyl-CoA acyltransferase: fadI, fadA.
13. Decanoyl-CoA => trans-Dec-2-enoyl-CoA. Decanoyl-CoA + FAD <=> trans-Dec-2-enoyl-CoA + FADH2 (R04754, EC 1.3.99.-). Catalysed by acyl-CoA dehydrogenase: fadE.
14. trans-Dec-2-enoyl-CoA <=> (S)-Hydroxydecanoyl-CoA. (S)-Hydroxydecanoyl-CoA <=> trans-Dec-2-enoyl-CoA + H2O (R04744, EC 4.2.1.17). Catalysed by 3-hydroxyacyl-CoA dehydrogenase / enoyl-CoA hydratase / 3-hydroxybutyryl-CoA epimerase: fadJ; 3-hydroxyacyl-CoA dehydrogenase / enoyl-CoA hydratase / 3-hydroxybutyryl-CoA epimerase / enoyl-CoA isomerase: fadB.
15. (S)-Hydroxydecanoyl-CoA <=> 3-Oxodecanoyl-CoA. Reaction R04743. No gene is listed for this step.
16. 3-Oxodecanoyl-CoA <=> Octanoyl-CoA + Acetyl-CoA. Octanoyl-CoA + Acetyl-CoA <=> CoA + 3-Oxodecanoyl-CoA (R03778, EC 2.3.1.16). Catalysed by acetyl-CoA acyltransferase: fadI, fadA.
17. Octanoyl-CoA => trans-Oct-2-enoyl-CoA. Octanoyl-CoA + FAD <=> trans-Oct-2-enoyl-CoA + FADH2 (R03777, EC 1.3.99.-). Catalysed by acyl-CoA dehydrogenase: fadE.
18. trans-Oct-2-enoyl-CoA <=> (S)-3-Hydroxyoctanoyl-CoA. (S)-3-Hydroxyoctanoyl-CoA <=> trans-Oct-2-enoyl-CoA + H2O (R04746, EC 4.2.1.17). Catalysed by 3-hydroxyacyl-CoA dehydrogenase / enoyl-CoA hydratase / 3-hydroxybutyryl-CoA epimerase: fadJ; 3-hydroxyacyl-CoA dehydrogenase / enoyl-CoA hydratase / 3-hydroxybutyryl-CoA epimerase / enoyl-CoA isomerase: fadB.
19. (S)-3-Hydroxyoctanoyl-CoA <=> 3-Oxooctanoyl-CoA. (S)-3-Hydroxyoctanoyl-CoA + NAD+ <=> 3-Oxooctanoyl-CoA + NADH + H+ (R04745, EC 1.1.1.35). Catalysed by 3-hydroxyacyl-CoA dehydrogenase / enoyl-CoA hydratase / 3-hydroxybutyryl-CoA epimerase: fadJ; 3-hydroxyacyl-CoA dehydrogenase / enoyl-CoA hydratase / 3-hydroxybutyryl-CoA epimerase / enoyl-CoA isomerase: fadB.
20. 3-Oxooctanoyl-CoA <=> Hexanoyl-CoA + Acetyl-CoA. Hexanoyl-CoA + Acetyl-CoA <=> CoA + 3-Oxooctanoyl-CoA (R04747, EC 2.3.1.16). Catalysed by acetyl-CoA acyltransferase: fadI, fadA.
21. Hexanoyl-CoA => trans-Hex-2-enoyl-CoA. Hexanoyl-CoA + FAD <=> trans-Hex-2-enoyl-CoA + FADH2 (R04751, EC 1.3.99.-). Catalysed by acyl-CoA dehydrogenase: fadE.
22. trans-Hex-2-enoyl-CoA <=> (S)-Hydroxyhexanoyl-CoA. (S)-Hydroxyhexanoyl-CoA <=> trans-Hex-2-enoyl-CoA + H2O (R04749, EC 4.2.1.17). Catalysed by 3-hydroxyacyl-CoA dehydrogenase / enoyl-CoA hydratase / 3-hydroxybutyryl-CoA epimerase: fadJ; 3-hydroxyacyl-CoA dehydrogenase / enoyl-CoA hydratase / 3-hydroxybutyryl-CoA epimerase / enoyl-CoA isomerase: fadB.
23. (S)-Hydroxyhexanoyl-CoA <=> 3-Oxohexanoyl-CoA. (S)-Hydroxyhexanoyl-CoA + NAD+ <=> 3-Oxohexanoyl-CoA + NADH + H+ (R04748, EC 1.1.1.35). Catalysed by 3-hydroxyacyl-CoA dehydrogenase / enoyl-CoA hydratase / 3-hydroxybutyryl-CoA epimerase: fadJ; 3-hydroxyacyl-CoA dehydrogenase / enoyl-CoA hydratase / 3-hydroxybutyryl-CoA epimerase / enoyl-CoA isomerase: fadB.
24. 3-Oxohexanoyl-CoA <=> Butanoyl-CoA + Acetyl-CoA. Acetyl-CoA + Butanoyl-CoA <=> CoA + 3-Oxohexanoyl-CoA (R01177, EC 2.3.1.16, 2.3.1.9). Catalysed by acetyl-CoA C-acetyltransferase: atoB (i02_2565), yqeF (i02_3160); acetyl-CoA acyltransferase: fadI, fadA.
25. Butanoyl-CoA => Crotonoyl-CoA. Butanoyl-CoA + FAD <=> FADH2 + Crotonoyl-CoA (R01175, EC 1.3.99.-). Catalysed by acyl-CoA dehydrogenase: fadE.
26. Crotonoyl-CoA <=> (S)-3-Hydroxybutanoyl-CoA. (S)-3-Hydroxybutanoyl-CoA <=> Crotonoyl-CoA + H2O (R03026, EC 4.2.1.17). Catalysed by 3-hydroxyacyl-CoA dehydrogenase / enoyl-CoA hydratase / 3-hydroxybutyryl-CoA epimerase: fadJ; 3-hydroxyacyl-CoA dehydrogenase / enoyl-CoA hydratase / 3-hydroxybutyryl-CoA epimerase / enoyl-CoA isomerase: fadB.
27. (S)-3-Hydroxybutanoyl-CoA <=> Acetoacetyl-CoA. (S)-3-Hydroxybutanoyl-CoA + NAD+ <=> Acetoacetyl-CoA + NADH + H+ (R01975, EC 1.1.1.35). Catalysed by 3-hydroxyacyl-CoA dehydrogenase / enoyl-CoA hydratase / 3-hydroxybutyryl-CoA epimerase: fadJ; 3-hydroxyacyl-CoA dehydrogenase / enoyl-CoA hydratase / 3-hydroxybutyryl-CoA epimerase / enoyl-CoA isomerase: fadB.
28. Acetoacetyl-CoA <=> Acetyl-CoA. 2 Acetyl-CoA <=> CoA + Acetoacetyl-CoA (R00238, EC 2.3.1.16, 2.3.1.9). Catalysed by acetyl-CoA C-acetyltransferase: atoB, yqeF; acetyl-CoA acyltransferase: fadI, fadA.

Further reactions
* Hexadecanoic acid <=> Palmitoyl-CoA. ATP + Hexadecanoic acid + CoA <=> AMP + Palmitoyl-CoA + Diphosphate (R01280, EC 6.2.1.3). Catalysed by long-chain-fatty-acid---CoA ligase: fadD (i02_2029).
* (S)-3-Hydroxybutanoyl-CoA <=> (R)-3-Hydroxybutanoyl-CoA (R03276, EC 5.1.2.3). Catalysed by 3-hydroxyacyl-CoA dehydrogenase / enoyl-CoA hydratase / 3-hydroxybutyryl-CoA epimerase: fadJ; 3-hydroxyacyl-CoA dehydrogenase / enoyl-CoA hydratase / 3-hydroxybutyryl-CoA epimerase / enoyl-CoA isomerase: fadB.
* Acyl-carrier protein + Long-chain fatty acid <=> Long-chain acyl-[acyl-carrier protein]. ATP + Long-chain fatty acid + Acyl-carrier protein <=> AMP + Diphosphate + Long-chain acyl-[acyl-carrier protein] (R01406, EC 6.2.1.20). Catalysed by acyl-[acyl-carrier-protein]-phospholipid O-acyltransferase / long-chain-fatty-acid--[acyl-carrier-protein] ligase: aas (i02_3152).
* cis,cis-3,6-Dodecadienoyl-CoA <=> trans,cis-Lauro-2,6-dienoyl-CoA (R04756, EC 5.3.3.8). Catalysed by 3-hydroxyacyl-CoA dehydrogenase / enoyl-CoA hydratase / 3-hydroxybutyryl-CoA epimerase / enoyl-CoA isomerase: fadB.
* Primary alcohol <=> Aldehyde. Primary alcohol + NAD+ <=> Aldehyde + NADH + H+ (R00623, EC 1.1.1.1). Catalysed by S-(hydroxymethyl)glutathione dehydrogenase / alcohol dehydrogenase: adhC (i02_0447); acetaldehyde dehydrogenase / alcohol dehydrogenase: adhE (i02_1537); alcohol dehydrogenase, propanol-preferring: adhP (i02_1734); alcohol dehydrogenase: yiaY (i02_4075).

Modules complete in this genome
* beta-Oxidation, acyl-CoA synthesis (M00086)
* beta-Oxidation (M00087)
